One subsystem of 28131.7 (emmamglass/Bacterial_Pathogens_GENRE_Database), a genome-scale metabolic model of Prevotella intermedia: 10 reactions and 19 genes.
The model file names no subsystems; reactions are grouped by the subsystem or pathway that their identifiers have in BiGG, VMH, KEGG or MetaCyc, so a group may be only a fragment of its pathway.
The model names genes by KEGG entries, such as msd:MYSTI_05750. These are probably homologs, not this organism's own genes.

reaction | equation | compartment | EC | gene rule | PMID
UDP-glucose:glycogen 4-alpha-D-glucosyltransferase | UDP -> UDP-glucose | cytosol | 2.4.1.11, 2.4.1.12, 2.4.1.168 | msd:MYSTI_05750 or pgo:FSB84_11040 or pit:PIN17_A1289 or ttz:FHG85_03040 or enm:EBS_2097 or bmq:BMQ_pBM60015 | -
Ctp:Alpha-D-Glucose-1-Phosphate Cytidylyltransferase | CTP + Glucose-1-phosphate <-> CDP-glucose + PPi | cytosol | 2.7.7.33 | riv:Riv7116_4248 | -
D-xylose xylohydrolase | H2O -> beta-D-Xylose | cytosol | 3.2.1.37 | dori:FH5T_02610 or lrs:PX52LOC_07906 | -
beta-D-Glucose 1-phosphate 1,6-phosphomutase | beta-D-Glucose 1-phosphate <-> beta-D-Glucose 6-phosphate | cytosol | 5.4.2.6 | pit:PIN17_A1113 or poc:NCTC13071_01117 | -
Glycoside Hydrolase Family 77 Protein, Located In Cytosol | Maltose <-> D-Glucose + Amylose | cytosol | 2.4.1.25 | pit:PIN17_A0138 | -
1,4-alpha-D-Glucan:orthophosphate alpha-D-glucosyltransferase | Glucose-1-phosphate + Amylose <-> Phosphate + Starch | cytosol | 2.4.1.1 | ttz:FHG85_03040 or pit:PIN17_A0138 or pit:PIN17_A0355 or pit:PIN17_A0140 | -
alpha-maltose 1-phosphate:(1->4)-alpha-D-glucan 4-alpha-D-maltosyltransferase | 4-O-alpha-D-glucopyranosyl-1-O-phosphonato-alpha-D-glucopyranose <-> Phosphate + 2 Amylose | cytosol | 2.4.99.16 | dml:Dmul_22360 or pgt:PGTDC60_0825 | -
Beta-1,3-Glucan Exo-Hydrolase | H2O -> ALPHA-D-GLUCOSE | cytosol | 3.2.1.3, 3.2.1.58, 3.2.1.59 | pit:PIN17_A0139 | -
Udp-Glucuronate Decarboxylase | H+ + UDPglucuronate -> UDP-xylose + CO2 | cytosol | 4.1.1.35 | pit:PIN17_A0152 | -
Hexokinase | FRUCTOSE + ATP <-> ADP + H+ + 6-O-phosphonato-beta-D-fructofuranose | cytosol | 2.7.1.1, 2.7.1.4 | pit:PIN17_A0136 | -

Genes: msd:MYSTI_05750, pgo:FSB84_11040, pit:PIN17_A1289, ttz:FHG85_03040, enm:EBS_2097, bmq:BMQ_pBM60015, riv:Riv7116_4248, pit:PIN17_A0138, pit:PIN17_A0355, pit:PIN17_A0140, dori:FH5T_02610, lrs:PX52LOC_07906, pit:PIN17_A1113, poc:NCTC13071_01117, dml:Dmul_22360, pgt:PGTDC60_0825, pit:PIN17_A0139, pit:PIN17_A0152, pit:PIN17_A0136

Subsystem: Starch and sucrose metabolism